# Fatty acid degradation - Dehalobacter sp. CP
KEGG pathway deha00071
Organism: Dehalobacter sp. CP (Prokaryotes > Bacteria > Clostridia > Dehalobacter)
Genes are placed on KEGG's reference pathway by orthology. The organism may not use every step.
Only part of this genome's gene assignments is listed here.
Class: Metabolism > Lipid metabolism

## Reactions
* Primary alcohol <=> Aldehyde. Primary alcohol + NAD+ <=> Aldehyde + NADH + H+ (R00623, EC 1.1.1.1). Catalysed by alcohol dehydrogenase: AAH944_10365.
